AGORA2 Blautia luti DSM 14534: Aminosugar metabolism
Organism: Blautia luti DSM 14534
13 reactions and 19 genes.

1. N-Acetylglucosamine 2-Epimerase, EC 5.1.3.8
   N-acetyl-D-glucosamine ⇌ N-acetyl-D-mannosamine  (cytosol)
   Genes: Blautia_luti_DSM_14534.RAST.CDS.3540

2. N-Acetyl-D-Mannosamine Kinase, EC 2.7.1.60
   N-acetyl-D-mannosamine + ATP → N-acetyl-D-mannosamine 6-phosphate(2-) + ADP + H+  (cytosol)
   Genes: Blautia_luti_DSM_14534.RAST.CDS.375

3. N-acetylmannosamine 6-phosphate epimerase, EC 5.1.3.9
   N-acetyl-D-mannosamine 6-phosphate(2-) ⇌ N-acetyl-D-glucosamine 6-phosphate(2-)  (cytosol)
   Genes: Blautia_luti_DSM_14534.RAST.CDS.397 or Blautia_luti_DSM_14534.RAST.CDS.388

4. N-Acetylglucosamine-6-Phosphate Deacetylase, EC 3.5.1.25
   N-acetyl-D-glucosamine 6-phosphate(2-) + H2O → Acetate + D-Glucosamine 6-phosphate  (cytosol)
   Genes: Blautia_luti_DSM_14534.RAST.CDS.389 or Blautia_luti_DSM_14534.RAST.CDS.3573

5. Glucosamine-6-Phosphate Deaminase, EC 3.5.99.6
   D-Glucosamine 6-phosphate + H2O → D-Fructose 6-phosphate + Ammonium  (cytosol)
   Genes: Blautia_luti_DSM_14534.RAST.CDS.390 or Blautia_luti_DSM_14534.RAST.CDS.3574

6. Glutamine-Fructose-6-Phosphate Transaminase, EC 2.6.1.16
   D-Fructose 6-phosphate + L-glutamine → D-Glucosamine 6-phosphate + L-glutamate  (cytosol)
   Genes: Blautia_luti_DSM_14534.RAST.CDS.2090

7. N-Acetylneuraminate lyase, EC 4.1.3.3
   N-acetylneuraminate → N-acetyl-D-mannosamine + Pyruvate  (cytosol)
   Genes: Blautia_luti_DSM_14534.RAST.CDS.384 or Blautia_luti_DSM_14534.RAST.CDS.377

8. UDP-N-Acetylglucosamine Diphosphorylase, EC 2.7.7.23
   N-Acetyl-D-glucosamine 1-phosphate + H+ + UTP → Diphosphate + UDP-N-acetyl-alpha-D-glucosamine(2-)  (cytosol)
   Genes: unknown gene and (Blautia_luti_DSM_14534.RAST.CDS.1806 or Blautia_luti_DSM_14534.RAST.CDS.1812)

9. UDP-N-acetylglucosamine 2-epimerase, EC 5.1.3.14
   UDP-N-acetyl-alpha-D-glucosamine(2-) ⇌ UDP-N-acetyl-D-mannosamine  (cytosol)

10. beta-1,4-N-acetylmannosaminyltransferase, EC 2.4.1.187
   UDP-N-acetyl-D-mannosamine + Undecaprenyl diphospho N-acetyl-glucosamine ⇌ N-Acetyl-beta-D-mannosaminyl-1,4-N-acetyl-D- glucosaminyldiphosphoundecaprenol + H+ + UDP  (cytosol)

11. UDP-N-Acetylglucosamine 4-Epimerase, EC 5.1.3.7
   UDP-N-acetyl-alpha-D-glucosamine(2-) ⇌ UDP-N-acetyl-D-galactosamine(2-)  (cytosol)
   Genes: Blautia_luti_DSM_14534.RAST.CDS.3058 or Blautia_luti_DSM_14534.RAST.CDS.950 or Blautia_luti_DSM_14534.RAST.CDS.702

12. UDP-N-acetylglucosamine 1-carboxyvinyltransferase (EC 2.5.1.7)
   Phosphoenolpyruvate + UDP-N-acetyl-alpha-D-glucosamine(2-) ⇌ phosphate + UDP-N-acetyl-3-O-(1-carboxyvinyl)-D-glucosamine  (cytosol)
   Genes: Blautia_luti_DSM_14534.RAST.CDS.2645 or Blautia_luti_DSM_14534.RAST.CDS.1410

13. UDPgalactopyranose mutase, EC 5.4.99.9
   UDP-D-galactose(2-) → UDP-D-galacto-1,4-furanose  (cytosol)
   Genes: Blautia_luti_DSM_14534.RAST.CDS.1755